GCA_002959915.1 (dienerlab/2026_strain_course): CMP-3-deoxy-D-manno-octulosonate biosynthesis
Organism: an organism or community that the file does not name
4 reactions and 3 genes.

1. D-arabinose-5-phosphate aldose-ketose-isomerase, EC 5.3.1.13
   D-Arabinose5-phosphate ⇌ D-Ribulose5-phosphate  (cytosol)
   Genes: PPDE01000011_1_57

2. phosphoenolpyruvate:D-arabinose-5-phosphate C-(1-carboxyvinyl)transferase (phosphate-hydrolysing, 2-carboxy-2-oxoethyl-forming), EC 2.5.1.55
   H2O + Phosphoenolpyruvate + D-Arabinose5-phosphate → Phosphate + 3-Deoxy-D-manno-octulosonate8-phosphate  (cytosol)
   Genes: PPDE01000011_1_58

3. 3-Deoxy-D-manno-octulosonate-8-phosphate 8-phosphohydrolase, EC 3.1.3.45
   H2O + 3-Deoxy-D-manno-octulosonate8-phosphate → Phosphate + KDO  (cytosol)

4. CTP:3-deoxy-D-manno-octulosonate cytidylyltransferase, EC 2.7.7.38
   CTP + KDO → PPi + H+ + CMP-KDO  (cytosol)
   Genes: PPDE01000011_1_59

Genes: PPDE01000011_1_57, PPDE01000011_1_58, PPDE01000011_1_59